Organism: Homo sapiens
Category: Metabolite Pathway / Metabolic

Description
A triglyceride (TG, triacylglycerol, TAG, or triacylglyceride) is an ester derived from glycerol and three fatty acids. Triglycerides are the main constituents of body fat in humans and other animals, as well as vegetable fat. They are also present in the blood to enable the bidirectional transference of adipose fat and blood glucose from the liver, and are a major component of human skin oils. (Wikipedia) De novo biosynthesis of triglycerides is also known as the phosphatidic acid pathway, and it is mainly associated with the liver and adipose tissue. All membrane-localized enzymes are coloured dark green in the image. First, dihydroxyacetone phosphate (or glycerone phosphate) from glycolysis is used by the cytosolic enzyme glycerol-3-phosphate dehydrogenase [NAD(+)] to synthesize sn-glycerol 3-phosphate. Second, the mitochondrial outer membrane enzyme glycerol-3-phosphate acyltransferase esterifies an acyl-group to the sn-1 position of sn-glycerol 3-phosphate to form 1-acyl-sn-glycerol 3-phosphate (lysophosphatidic acid or LPA). The next three steps are localized to the endoplasmic reticulum membrane. The enzyme 1-acyl-sn-glycerol-3-phosphate acyltransferase converts LPA into phosphatidic acid (1,2-diacyl-sn-glycerol 3-phosphate) by esterifying an acyl-group to the sn-2 position of the glycerol backbone. Next, magnesium-dependent phosphatidate phosphatase catalyzes the conversion of phosphatidic acid into diacylglycerol. Last, the enzyme diacylglycerol O-acyltransferase synthesizes triacylglycerol from diacylglycerol and a fatty acyl-CoA.

Proteins
Glycerol-3-phosphate acyltransferase 1, mitochondrial (GPAM, Q9HCL2); Glycerol-3-phosphate dehydrogenase [NAD(+)], cytoplasmic (GPD1, P21695); 1-acyl-sn-glycerol-3-phosphate acyltransferase alpha (AGPAT1, Q99943); Diacylglycerol O-acyltransferase 1 (DGAT1, O75907); Phosphatidate phosphatase LPIN1 (LPIN1, Q14693)

Metabolites
Anteisoheneicosanoyl-CoA; Coenzyme A; DG(a-21:0/13:0/0:0); Dihydroxyacetone phosphate; Glycerol 3-phosphate; Hydrogen Ion; Isotetradecanoyl-CoA; LPA(a-21:0/0:0); NAD; NADH; PA(a-21:0/13:0); Phosphate; TG(a-21:0/13:0/i-14:0); Tridecanoyl-CoA; Water

Reactions and transport
1. NADH + Dihydroxyacetone phosphate + Hydrogen Ion => NAD + Glycerol 3-phosphate; catalyst: Glycerol-3-phosphate dehydrogenase [NAD(+)], cytoplasmic (GPD1)
2. Anteisoheneicosanoyl-CoA + Glycerol 3-phosphate => Coenzyme A + LPA(a-21:0/0:0); catalyst: Glycerol-3-phosphate acyltransferase 1, mitochondrial (GPAM)
3. Tridecanoyl-CoA + LPA(a-21:0/0:0) => Coenzyme A + PA(a-21:0/13:0); catalyst: 1-acyl-sn-glycerol-3-phosphate acyltransferase alpha (AGPAT1)
4. PA(a-21:0/13:0) + Water => DG(a-21:0/13:0/0:0) + Phosphate; catalyst: Phosphatidate phosphatase LPIN1 (LPIN1)
5. DG(a-21:0/13:0/0:0) + Isotetradecanoyl-CoA => Coenzyme A + TG(a-21:0/13:0/i-14:0); catalyst: Diacylglycerol O-acyltransferase 1 (DGAT1)

Linked pathways
Glycolysis via Dihydroxyacetone phosphate

References
PMID 18238778, PMID 21873652, PMID 16214399, PMID 8944226, PMID 24549054, PMID 7772607, PMID 14702039, PMID 17974005

Pathway: De Novo Triacylglycerol Biosynthesis TG(a-21:0/13:0/i-14:0) (SMP0037942, PW038846)